Vitamin B6 metabolism in [Clostridium] saccharolyticum 2 (metagenomic species pangenome msp_0308)
Subsystem of Gut microbiome atlas model msp_0308, a genome-scale metabolic model of [Clostridium] saccharolyticum 2 (metagenomic species pangenome msp_0308). It holds 8 reactions.
The model file names no subsystems; reactions are grouped by the subsystem or pathway that their identifiers have in BiGG, VMH, KEGG or MetaCyc, so a group may be only a fragment of its pathway.

1. ATP:pyridoxal 5'-phosphotransferase, EC 2.7.1.35
   ATP + Pyridoxal => ADP + Pyridoxal phosphate  (cytosol)

2. Pyridoxine:NADP+ 4-oxidoreductase, EC 1.1.1.65
   NADPH + H+ + Pyridoxal => NADP + Pyridoxol  (cytosol)

3. ATP:pyridoxal 5'-phosphotransferase, EC 2.7.1.35
   ATP + Pyridoxol => ADP + Pyridoxine phosphate  (cytosol)

4. ATP:pyridoxal 5'-phosphotransferase, EC 2.7.1.35
   ATP + PM => ADP + Pyridoxamine phosphate  (cytosol)

5. O-Phospho-4-hydroxy-L-threonine:2-oxoglutarate aminotransferase, EC 2.6.1.52
   2-Oxoglutarate + 4-(Phosphonooxy)-threonine <=> L-Glutamate + 2-Oxo-3-hydroxy-4-phosphobutanoate  (cytosol)

6. O-Phospho-4-hydroxy-L-threonine phospho-lyase (adding water), EC 4.2.3.1
   H2O + 4-(Phosphonooxy)-threonine => Phosphate + H+ + 4-Hydroxy-L-threonine  (cytosol)

7. NAD-dependent threonine 4-phosphate dehydrogenase, EC 1.1.1.262
   NAD + 4-(Phosphonooxy)-threonine <=> NADH + H+ + 2-Amino-3-oxo-4-phosphonooxybutyrate  (cytosol)

8. rxn05116
   H+ + 2-Amino-3-oxo-4-phosphonooxybutyrate => CO2 + 3-Amino-2-oxopropyl phosphate  (cytosol)